Salmonella enterica serotype O:54 O antigen biosynthesis in an organism or community that the file does not name
Subsystem of SRR22360817_bin.3 (ParkinsonLab/Chicken_microbiome), a genome-scale metabolic model of an organism or community that the file does not name. It holds 3 reactions and 1 gene.
The model file names no subsystems; reactions are grouped by the subsystem or pathway that their identifiers have in BiGG, VMH, KEGG or MetaCyc, so a group may be only a fragment of its pathway.

- H2O + UDP-N-acetylglucosamine => UDP + N-Acetyl-D-mannosamine in the cytosol. UDP-N-acetyl-D-glucosamine 2-epimerase (EC 5.1.3.14), encoded by k141_72808_3598_4695.
- UDP-N-acetylglucosamine <=> UDP-N-acetyl-D-mannosamine in the cytosol. UDP-N-acetyl-D-glucosamine 2-epimerase (EC 5.1.3.14), encoded by k141_72808_3598_4695.
- H2O + UDP-N-acetyl-D-mannosamine => UDP + N-Acetyl-D-mannosamine in the cytosol. N-acetyl-D-mannosamine N-acetylmannosaminohydrolase (EC 5.1.3.14), encoded by k141_72808_3598_4695.